Citrate cycle (TCA cycle) in Rickettsia canadensis str. CA410
Subsystem of Path2Models BMID000000140360, a genome-scale metabolic model of Rickettsia canadensis str. CA410. It holds 22 reactions and 18 genes.
The model assigns no subsystems; reactions are grouped by the KEGG pathway of their KEGG reaction, so a group may be only a fragment of its pathway. Arrows are two-way because the pipeline did not curate directions.

1. oxalosuccinate carboxy-lyase (2-oxoglutarate-forming), EC 1.1.1.41, 1.1.1.42, 4.1.1.-
   H(+) + oxalatosuccinate(3-) <-> CO(2) + 2-oxoglutarate  (intracellular)
   Genes: RCA_01445
   KEGG R00268

2. R00621, EC 1.2.4.2
   2 H(+) + 2-oxoglutarate + Thiamine diphosphate <-> CO(2) + 3-Carboxy-1-hydroxypropyl-ThPP  (intracellular)
   Genes: RCA_00910 or RCA_00915 or RCA_02335 or RCA_04750
   KEGG R00621

3. R03316, EC 1.2.4.2
   [Dihydrolipoyllysine-residue succinyltransferase] S-succinyldihydrolipoyllysine + Thiamine diphosphate <-> 3-Carboxy-1-hydroxypropyl-ThPP + Enzyme N6-(lipoyl)lysine  (intracellular)
   Genes: RCA_00910 or RCA_00915 or RCA_02335 or RCA_04750
   KEGG R03316

4. R03270, EC 1.2.4.1
   H(+) + [Dihydrolipoyllysine-residue acetyltransferase] S-acetyldihydrolipoyllysine + Thiamine diphosphate <-> 2-Hydroxyethyl-ThPP + Enzyme N6-(lipoyl)lysine  (intracellular)
   Genes: RCA_01420 or RCA_01425 or RCA_02335 or RCA_02515 or RCA_04750
   KEGG R03270

5. pyruvate:thiamin diphosphate acetaldehydetransferase (decarboxylating), EC 1.2.4.1, 2.2.1.6, 4.1.1.1
   H(+) + H(+) + pyruvate + Thiamine diphosphate <-> CO(2) + 2-Hydroxyethyl-ThPP  (intracellular)
   Genes: RCA_01420 or RCA_01425 or RCA_02335 or RCA_02515 or RCA_04750
   KEGG R00014

6. pyruvate:ferredoxin 2-oxidoreductase (CoA-acetylating), EC 1.2.7.-, 1.2.7.1
   H(+) + CO(2) + reduced ferredoxin + acetyl-CoA(4-) <-> CoA + oxidized ferredoxin + pyruvate  (intracellular)
   Genes: RCA_01420 or RCA_01425 or RCA_02335 or RCA_02515 or RCA_04750
   KEGG R01196

7. 2-oxoglutarate:ferredoxin oxidoreductase (decarboxylating), EC 1.2.7.3
   2 H(+) + CO(2) + 2 reduced ferredoxin + succinyl-CoA(5-) <-> CoA + 2 oxidized ferredoxin + 2-oxoglutarate  (intracellular)
   Genes: RCA_00910 or RCA_00915 or RCA_02335 or RCA_04750
   KEGG R01197

8. Isocitrate:NAD+ oxidoreductase (decarboxylating), EC 1.1.1.286, 1.1.1.41
   NAD(+) + isocitrate(3-) <-> NADH(2-) + CO(2) + 2-oxoglutarate  (intracellular)
   Genes: RCA_01445
   KEGG R00709

9. enzyme N6-(dihydrolipoyl)lysine:NAD+ oxidoreductase, EC 1.8.1.4
   H(+) + NADH(2-) + Enzyme N6-(lipoyl)lysine <-> dihydrolipoylprotein + NAD(+)  (intracellular)
   Genes: RCA_02335 or RCA_04750 or RCA_00910 or RCA_00915 or RCA_01420 or RCA_01425 or RCA_02515
   KEGG R07618

10. acetyl-CoA:enzyme N6-(dihydrolipoyl)lysine S-acetyltransferase, EC 2.3.1.12
   dihydrolipoylprotein + acetyl-CoA(4-) <-> CoA + [Dihydrolipoyllysine-residue acetyltransferase] S-acetyldihydrolipoyllysine  (intracellular)
   Genes: RCA_02515 or RCA_01420 or RCA_01425 or RCA_02335 or RCA_04750
   KEGG R02569

11. succinyl-CoA:enzyme N6-(dihydrolipoyl)lysine S-succinyltransferase, EC 2.3.1.61
   dihydrolipoylprotein + succinyl-CoA(5-) <-> CoA + [Dihydrolipoyllysine-residue succinyltransferase] S-succinyldihydrolipoyllysine  (intracellular)
   Genes: RCA_00915 or RCA_00910 or RCA_02335 or RCA_04750
   KEGG R02570

12. (S)-malate:NAD+ oxidoreductase, EC 1.1.1.299, 1.1.1.37, 1.1.1.38
   H(+) + NADH(2-) + oxaloacetate <-> NAD(+) + (S)-malate  (intracellular)
   Genes: RCA_03215
   KEGG R00342

13. (S)-malate hydro-lyase (fumarate-forming), EC 4.2.1.2
   H2O + fumarate(2-) <-> (S)-malate  (intracellular)
   Genes: RCA_04045
   KEGG R01082

14. Isocitrate:NADP+ oxidoreductase, EC 1.1.1.42
   H(+) + oxalatosuccinate(3-) + NADPH <-> NADP(+) + isocitrate(3-)  (intracellular)
   Genes: RCA_01445
   KEGG R01899

15. isocitrate hydro-lyase (cis-aconitate-forming), EC 4.2.1.3
   H2O + cis-aconitate(3-) <-> isocitrate(3-)  (intracellular)
   Genes: RCA_04720
   KEGG R01900

16. citrate hydro-lyase (cis-aconitate-forming), EC 4.2.1.3, 4.2.1.4
   H2O + cis-aconitate(3-) <-> citrate  (intracellular)
   Genes: RCA_04720
   KEGG R01325

17. acetyl-CoA:oxaloacetate C-acetyltransferase (thioester-hydrolysing), EC 2.3.3.1, 2.3.3.3, 4.1.3.7
   H2O + acetyl-CoA(4-) + oxaloacetate <-> H(+) + CoA + citrate  (intracellular)
   Genes: RCA_05020
   KEGG R00351

18. acetyl-CoA:oxaloacetate C-acetyltransferase [(pro-S)-carboxymethyl-forming, ADP-phosphorylating], EC 2.3.3.8, 4.1.3.6
   CoA + citrate + ATP <-> acetyl-CoA(4-) + oxaloacetate + ADP + phosphate  (intracellular)
   Genes: RCA_05020
   KEGG R00352

19. Succinate:CoA ligase (ADP-forming), EC 6.2.1.4, 6.2.1.5
   ADP + phosphate + succinyl-CoA(5-) <-> CoA + succinate(2-) + ATP  (intracellular)
   Genes: RCA_02885 or RCA_02890
   KEGG R00405

20. Succinate:CoA ligase (GDP-forming), EC 6.2.1.4
   H(+) + CoA + succinate(2-) + GTP <-> GDP(2-) + phosphate + succinyl-CoA(5-)  (intracellular)
   Genes: RCA_02885 or RCA_02890
   KEGG R00432

21. Succinate:CoA ligase (IDP-forming), EC 6.2.1.4
   H(+) + phosphate + IDP + succinyl-CoA(5-) <-> CoA + succinate(2-) + ITP(3-)  (intracellular)
   Genes: RCA_02885 or RCA_02890
   KEGG R00727

22. Succinate:ubiquinone oxidoreductase, EC 1.3.5.1
   succinate(2-) + Ubiquinone <-> Ubiquinol + fumarate(2-)  (intracellular)
   Genes: RCA_00200 or RCA_00625 or RCA_00635 or RCA_00640
   KEGG R02164

Genes: RCA_01420, RCA_01425, RCA_02335, RCA_02515, RCA_04750, RCA_00910, RCA_00915, RCA_02885, RCA_02890, RCA_01445, RCA_04045, RCA_04720, RCA_05020, RCA_03215, RCA_00200, RCA_00625, RCA_00635, RCA_00640